# Folate biosynthesis - Methylobacterium sp. AMS5
KEGG pathway meta00790
Organism: Methylobacterium sp. AMS5 (Prokaryotes > Bacteria > Alphaproteobacteria > Methylobacterium)
Genes are placed on KEGG's reference pathway by orthology. The organism may not use every step.
Class: Metabolism > Metabolism of cofactors and vitamins

## PreQ1 biosynthesis, GTP => 7-Aminomethyl-7-deazaguanine (module M00988, complete in this genome)
1) GTP => Formamidopyrimidine nucleoside triphosphate. GTP + H2O <=> Formamidopyrimidine nucleoside triphosphate (R00428, EC 3.5.4.16). Catalysed by GTP cyclohydrolase IA: Y590_10885.
2) Formamidopyrimidine nucleoside triphosphate => 2,5-Diaminopyrimidine nucleoside triphosphate. Formamidopyrimidine nucleoside triphosphate + H2O <=> 2,5-Diaminopyrimidine nucleoside triphosphate + Formate (R05046, EC 3.5.4.16). Catalysed by GTP cyclohydrolase IA: Y590_10885.
3) 2,5-Diaminopyrimidine nucleoside triphosphate <=> 2,5-Diamino-6-(5'-triphosphoryl-3',4'-trihydroxy-2'-oxopentyl)-amino-4-oxopyrimidine (R05048, EC 3.5.4.16). Catalysed by GTP cyclohydrolase IA: Y590_10885.
4) 2,5-Diamino-6-(5'-triphosphoryl-3',4'-trihydroxy-2'-oxopentyl)-amino-4-oxopyrimidine => 7,8-Dihydroneopterin 3'-triphosphate. 7,8-Dihydroneopterin 3'-triphosphate + H2O <=> 2,5-Diamino-6-(5'-triphosphoryl-3',4'-trihydroxy-2'-oxopentyl)-amino-4-oxopyrimidine (R04639, EC 3.5.4.16). Catalysed by GTP cyclohydrolase IA: Y590_10885.
5) 7,8-Dihydroneopterin 3'-triphosphate => 6-Carboxy-5,6,7,8-tetrahydropterin. 7,8-Dihydroneopterin 3'-triphosphate + H2O <=> 6-Carboxy-5,6,7,8-tetrahydropterin + Acetaldehyde + Triphosphate (R09959, EC 4.1.2.50). Catalysed by 6-pyruvoyltetrahydropterin/6-carboxytetrahydropterin synthase: Y590_05170.
6) 6-Carboxy-5,6,7,8-tetrahydropterin => 7-Carboxy-7-carbaguanine. 6-Carboxy-5,6,7,8-tetrahydropterin <=> 7-Carboxy-7-carbaguanine + Ammonia (R10002, EC 4.3.99.3). Catalysed by 7-carboxy-7-deazaguanine synthase: Y590_05155.
7) 7-Carboxy-7-carbaguanine => 7-Cyano-7-carbaguanine. 2 ATP + Ammonia + 7-Carboxy-7-carbaguanine <=> 2 AMP + 2 Diphosphate + 7-Cyano-7-carbaguanine (R09978, EC 6.3.4.20). Catalysed by 7-cyano-7-deazaguanine synthase: Y590_05175.
8) 7-Cyano-7-carbaguanine => 7-Aminomethyl-7-carbaguanine. 7-Aminomethyl-7-carbaguanine + 2 NADP+ <=> 7-Cyano-7-carbaguanine + 2 NADPH + 2 H+ (R07605, EC 1.7.1.13). Catalysed by 7-cyano-7-deazaguanine reductase: Y590_13425.

## Molybdenum cofactor biosynthesis, GTP => molybdenum cofactor (module M00880, complete in this genome)
1) GTP => (8S)-3',8-Cyclo-7,8-dihydroguanosine 5'-triphosphate. GTP + S-Adenosyl-L-methionine + Reduced acceptor <=> (8S)-3',8-Cyclo-7,8-dihydroguanosine 5'-triphosphate + 5'-Deoxyadenosine + L-Methionine + Acceptor (R09394, EC 4.1.99.22). Catalysed by GTP 3',8-cyclase: Y590_12710.
2) (8S)-3',8-Cyclo-7,8-dihydroguanosine 5'-triphosphate => Precursor Z. (8S)-3',8-Cyclo-7,8-dihydroguanosine 5'-triphosphate + H2O <=> Precursor Z + Diphosphate (R11372, EC 4.6.1.17). Catalysed by cyclic pyranopterin monophosphate synthase: moaC (Y590_23910).
3) Precursor Z => Molybdopterin. Precursor Z + 2 Thiocarboxy-[sulfur-carrier protein] <=> Molybdopterin + 2 Sulfur-carrier protein (R09395, EC 2.8.1.12). Catalysed by molybdopterin synthase catalytic subunit: Y590_07030.
4) Molybdopterin => Adenylated molybdopterin. ATP + Molybdopterin <=> Diphosphate + Adenylated molybdopterin (R09726, EC 2.7.7.75). Catalysed by molybdopterin adenylyltransferase: Y590_03975.
5) Adenylated molybdopterin => Molybdoenzyme molybdenum cofactor. Adenylated molybdopterin + Molybdate <=> Molybdoenzyme molybdenum cofactor + AMP + H2O (R09735, EC 2.10.1.1). Catalysed by molybdopterin molybdotransferase: Y590_13735, Y590_13740, Y590_13750, Y590_23915.

## Tetrahydrofolate biosynthesis, GTP => THF (module M00126, partly present)
1) GTP => Formamidopyrimidine nucleoside triphosphate. Reaction R00428 (Y590_10885), as in step 1 of module M00988.
2) Formamidopyrimidine nucleoside triphosphate => 2,5-Diaminopyrimidine nucleoside triphosphate. Reaction R05046 (Y590_10885), as in step 2 of module M00988.
3) 2,5-Diaminopyrimidine nucleoside triphosphate => 2,5-Diamino-6-(5'-triphosphoryl-3',4'-trihydroxy-2'-oxopentyl)-amino-4-oxopyrimidine. Reaction R05048 (Y590_10885), as in step 3 of module M00988.
4) 2,5-Diamino-6-(5'-triphosphoryl-3',4'-trihydroxy-2'-oxopentyl)-amino-4-oxopyrimidine => 7,8-Dihydroneopterin 3'-triphosphate. Reaction R04639 (Y590_10885), as in step 4 of module M00988.
5) 7,8-Dihydroneopterin 3'-triphosphate => Dihydroneopterin phosphate. Reaction R04638. No gene is listed for this step.
6) Dihydroneopterin phosphate => 7,8-Dihydroneopterin. Reaction R04621. No gene is listed for this step.
7) 7,8-Dihydroneopterin => 6-(Hydroxymethyl)-7,8-dihydropterin. 7,8-Dihydroneopterin <=> Glycolaldehyde + 6-(Hydroxymethyl)-7,8-dihydropterin (R03504, EC 4.1.2.25). Catalysed by 7,8-dihydroneopterin aldolase/epimerase/oxygenase: Y590_08680.
8) 6-(Hydroxymethyl)-7,8-dihydropterin => 6-Hydroxymethyl-7,8-dihydropterin diphosphate. ATP + 6-(Hydroxymethyl)-7,8-dihydropterin <=> AMP + 6-Hydroxymethyl-7,8-dihydropterin diphosphate (R03503, EC 2.7.6.3). Catalysed by 2-amino-4-hydroxy-6-hydroxymethyldihydropteridine diphosphokinase: Y590_08675.
9) From the product of step 7: 6-(Hydroxymethyl)-7,8-dihydropterin => Dihydropteroate. 6-(Hydroxymethyl)-7,8-dihydropterin + 4-Aminobenzoate <=> Dihydropteroate + H2O (R03066, EC 2.5.1.15). Catalysed by dihydropteroate synthase: Y590_08685.
10) From the product of step 8: 6-Hydroxymethyl-7,8-dihydropterin diphosphate => Dihydropteroate. 6-Hydroxymethyl-7,8-dihydropterin diphosphate + 4-Aminobenzoate <=> Diphosphate + Dihydropteroate (R03067, EC 2.5.1.15). Catalysed by dihydropteroate synthase: Y590_08685.
11) Dihydropteroate => Dihydrofolate. ATP + Dihydropteroate + L-Glutamate <=> ADP + Orthophosphate + Dihydrofolate (R02237, EC 6.3.2.12, 6.3.2.17). Catalysed by dihydrofolate synthase / folylpolyglutamate synthase: Y590_22655.
12) Dihydrofolate <=> Tetrahydrofolate. Tetrahydrofolate + NAD+ <=> Dihydrofolate + NADH + H+ (R00936, EC 1.5.1.3). Catalysed by dihydrofolate reductase: Y590_12755. Alternatively: Tetrahydrofolate + NADP+ <=> Dihydrofolate + NADPH + H+ (R00939, EC 1.5.1.3). Catalysed by dihydrofolate reductase: Y590_12755.

## Further reactions
- GTP => 2,5-Diamino-6-(5-phospho-D-ribosylamino)pyrimidin-4(3H)-one. GTP + 4 H2O <=> Formate + 2,5-Diamino-6-(5-phospho-D-ribosylamino)pyrimidin-4(3H)-one + 2 Orthophosphate (R00425, EC 3.5.4.25). Catalysed by 3,4-dihydroxy 2-butanone 4-phosphate synthase / GTP cyclohydrolase II: Y590_14500.
- 7,8-Dihydroneopterin 3'-triphosphate => 6-Pyruvoyltetrahydropterin. 7,8-Dihydroneopterin 3'-triphosphate <=> 6-Pyruvoyltetrahydropterin + Triphosphate (R04286, EC 4.2.3.12). Catalysed by 6-pyruvoyltetrahydropterin/6-carboxytetrahydropterin synthase: Y590_05170.
- 7,8-Dihydroneopterin => 7,8-Dihydroxanthopterin. 7,8-Dihydroneopterin + Oxygen <=> 7,8-Dihydroxanthopterin + Formate + Glycolaldehyde (R11037, EC 1.13.11.81). Catalysed by 7,8-dihydroneopterin aldolase/epimerase/oxygenase: Y590_08680.
- 7,8-Dihydroneopterin <=> 7,8-Dihydromonapterin (R11073, EC 5.1.99.8). Catalysed by 7,8-dihydroneopterin aldolase/epimerase/oxygenase: Y590_08680.
- 4-(beta-D-Ribofuranosyl)aniline 5'-phosphate + 6-Hydroxymethyl-7,8-dihydropterin diphosphate => N-[(7,8-Dihydropterin-6-yl)methyl]-4-(beta-D-ribofuranosyl)aniline 5'-phosphate. 6-Hydroxymethyl-7,8-dihydropterin diphosphate + 4-(beta-D-Ribofuranosyl)aniline 5'-phosphate <=> N-[(7,8-Dihydropterin-6-yl)methyl]-4-(beta-D-ribofuranosyl)aniline 5'-phosphate + Diphosphate (R10339, EC 2.5.1.105). Catalysed by 7,8-dihydropterin-6-yl-methyl-4-(beta-D-ribofuranosyl)aminobenzene 5'-phosphate synthase: Y590_19565.
- Dihydrofolate <=> Folate. Dihydrofolate + NAD+ <=> Folate + NADH + H+ (R02235, EC 1.5.1.3). Catalysed by dihydrofolate reductase: Y590_12755.
- Folate => Tetrahydrofolate. Tetrahydrofolate + 2 NAD+ <=> Folate + 2 NADH + 2 H+ (R00937, EC 1.5.1.3). Catalysed by dihydrofolate reductase: Y590_12755.
- Tetrahydrofolate <=> THF-L-glutamate. ATP + Tetrahydrofolate + L-Glutamate <=> ADP + Orthophosphate + THF-L-glutamate (R00942, EC 6.3.2.17). Catalysed by dihydrofolate synthase / folylpolyglutamate synthase: Y590_22655.
- Folate => Tetrahydrofolate. Tetrahydrofolate + 2 NADP+ <=> Folate + 2 NADPH + 2 H+ (R00940, EC 1.5.1.3). Catalysed by dihydrofolate reductase: Y590_12755.
- Dihydrofolate <=> Folate. Dihydrofolate + NADP+ <=> Folate + NADPH + H+ (R02236, EC 1.5.1.3). Catalysed by dihydrofolate reductase: Y590_12755.
- 4a-Hydroxytetrahydrobiopterin => Dihydrobiopterin. 4a-Hydroxytetrahydrobiopterin <=> Dihydrobiopterin + H2O (R04734, EC 4.2.1.96). Catalysed by 4a-hydroxytetrahydrobiopterin dehydratase: Y590_08640.
- 7,8-Dihydrobiopterin => Tetrahydrobiopterin. Tetrahydrobiopterin + NADP+ <=> 7,8-Dihydrobiopterin + NADPH + H+ (R11765, EC 1.5.1.3). Catalysed by dihydrofolate reductase: Y590_12755.
- Molybdoenzyme molybdenum cofactor => Guanylyl molybdenum cofactor. Molybdoenzyme molybdenum cofactor + GTP <=> Guanylyl molybdenum cofactor + Diphosphate (R11581, EC 2.7.7.77). Catalysed by molybdenum cofactor guanylyltransferase: Y590_23390.
- Chorismate => 4-Amino-4-deoxychorismate. Chorismate + L-Glutamine <=> 4-Amino-4-deoxychorismate + L-Glutamate (R01716, EC 2.6.1.85). Catalysed by para-aminobenzoate synthetase component II: Y590_19425; para-aminobenzoate synthetase component I: Y590_19430.
- 7,8-Dihydromethanopterin => 5,6,7,8-Tetrahydromethanopterin. 5,6,7,8-Tetrahydromethanopterin + NADP+ <=> 7,8-Dihydromethanopterin + H+ + NADPH (R03388, EC 1.5.1.47). Catalysed by dihydromethanopterin reductase: Y590_19545.
- 5-Phospho-alpha-D-ribose 1-diphosphate + 4-Hydroxybenzoate => 4-(beta-D-Ribofuranosyl)phenol 5'-phosphate. 5-Phospho-alpha-D-ribose 1-diphosphate + 4-Hydroxybenzoate <=> 4-(beta-D-Ribofuranosyl)phenol 5'-phosphate + CO2 + Diphosphate (R11102, EC 2.4.2.54). Catalysed by beta-ribofuranosylaminobenzene 5'-phosphate synthase: Y590_08755.
- THF-polyglutamate <=> THF-polyglutamate. ATP + THF-polyglutamate(n) + L-Glutamate <=> ADP + Orthophosphate + THF-polyglutamate(n+1) (R04241, EC 6.3.2.17). Catalysed by dihydrofolate synthase / folylpolyglutamate synthase: Y590_22655.

## Modules complete in this genome
- Molybdenum cofactor biosynthesis, GTP => molybdenum cofactor (M00880)
- PreQ1 biosynthesis, GTP => 7-Aminomethyl-7-deazaguanine (M00988)
